Cardiolipin Biosynthesis CL(20:4(5Z,8Z,11Z,14Z)/18:1(11Z)/22:5(7Z,10Z,13Z,16Z,19Z)/22:5(7Z,10Z,13Z,16Z,19Z)) (SMP0079850, PW080866)

Organism: Bos taurus
Category: Metabolic

Description:
Cardiolipin (CL) is an important component of the inner mitochondrial membrane where it constitutes about 20% of the total lipid composition. It is essential for the optimal function of numerous enzymes that are involved in mitochondrial energy metabolism. (Wikipedia) Cardiolipin biosynthesis occurs mainly in the mitochondria, but there also exists an alternative synthesis route for CDP-diacylglycerol that takes place in the endoplasmic reticulum. This second route may supplement this pathway. All membrane-localized enzymes are coloured dark green in the image. First, dihydroxyacetone phosphate (or glycerone phosphate) from glycolysis is used by the cytosolic enzyme glycerol-3-phosphate dehydrogenase [NAD(+)] to synthesize sn-glycerol 3-phosphate. Second, the mitochondrial outer membrane enzyme glycerol-3-phosphate acyltransferase esterifies an acyl-group to the sn-1 position of sn-glycerol 3-phosphate to form 1-acyl-sn-glycerol 3-phosphate (lysophosphatidic acid or LPA). Third, the enzyme 1-acyl-sn-glycerol-3-phosphate acyltransferase converts LPA into phosphatidic acid (PA or 1,2-diacyl-sn-glycerol 3-phosphate) by esterifying an acyl-group to the sn-2 position of the glycerol backbone. PA is then transferred to the inner mitochondrial membrane to continue cardiolipin synthesis. Fourth, magnesium-dependent phosphatidate cytidylyltransferase catalyzes the conversion of PA into CDP-diacylglycerol. Fifth, CDP-diacylglycerol--glycerol-3-phosphate 3-phosphatidyltransferase synthesizes phosphatidylglycerophosphate (PGP). Sixth, phosphatidylglycerophosphatase and protein-tyrosine phosphatase dephosphorylates PGP to form phosphatidylglycerol (PG). Last, cardiolipin synthase catalyzes the synthesis of cardiolipin by transferring a phosphatidyl group from a second CDP-diacylglycerol to PG. It requires a divalent metal cation cofactor.

Reactions:
1. NADH + Dihydroxyacetone phosphate + Hydrogen Ion => NAD + Glycerol 3-phosphate; catalysed by Glycerol-3-phosphate dehydrogenase [NAD(+)], cytoplasmic (GPD1)
2. Arachidonyl-CoA + Glycerol 3-phosphate => Coenzyme A + LPA(20:4(5Z,8Z,11Z,14Z)/0:0); catalysed by Dihydroxyacetone phosphate acyltransferase (GNPAT)
3. LPA(20:4(5Z,8Z,11Z,14Z)/0:0) + cis-Vaccenoyl-CoA => Coenzyme A + PA(20:4(5Z,8Z,11Z,14Z)/18:1(11Z)); catalysed by 1-acyl-sn-glycerol-3-phosphate acyltransferase delta (AGPAT4)
4. Transport: PA(20:4(5Z,8Z,11Z,14Z)/18:1(11Z)) [Mitochondrial Outer Membrane] => PA(20:4(5Z,8Z,11Z,14Z)/18:1(11Z)) [Mitochondrial Inner Membrane]
5. Cytidine triphosphate + PA(20:4(5Z,8Z,11Z,14Z)/18:1(11Z)) => CDP-DG(20:4(5Z,8Z,11Z,14Z)/18:1(11Z)) + Pyrophosphate; catalysed by Phosphatidate cytidylyltransferase 2 (CDS2); EC 2.7.7.41
6. CDP-DG(20:4(5Z,8Z,11Z,14Z)/18:1(11Z)) + Glycerol 3-phosphate => Cytidine monophosphate + PGP(20:4(5Z,8Z,11Z,14Z)/18:1(11Z)); catalysed by CDP-diacylglycerol--glycerol-3-phosphate 3-phosphatidyltransferase, mitochondrial (PGS1); EC 2.7.8.5
7. Water + PGP(20:4(5Z,8Z,11Z,14Z)/18:1(11Z)) => Phosphate + PG(20:4(5Z,8Z,11Z,14Z)/18:1(11Z)); catalysed by Protein tyrosine phosphatase, mitochondrial 1 (PTPMT1)
8. CDP-DG(22:5(7Z,10Z,13Z,16Z,19Z)/22:5(7Z,10Z,13Z,16Z,19Z)) + PG(20:4(5Z,8Z,11Z,14Z)/18:1(11Z)) => Cytidine monophosphate + CL(20:4(5Z,8Z,11Z,14Z)/18:1(11Z)/22:5(7Z,10Z,13Z,16Z,19Z)/22:5(7Z,10Z,13Z,16Z,19Z)); catalysed by CRLS1 protein (CRLS1)

Linked pathways:
Glycolysis via Dihydroxyacetone phosphate

Proteins:
Glycerol-3-phosphate dehydrogenase [NAD(+)], cytoplasmic (GPD1, Q5EA88); Phosphatidate cytidylyltransferase 2 (CDS2, A0JNC1); Dihydroxyacetone phosphate acyltransferase (GNPAT, A4IF87); CDP-diacylglycerol--glycerol-3-phosphate 3-phosphatidyltransferase, mitochondrial (PGS1, Q2KJ28); CRLS1 protein (CRLS1, A5PJS7); Protein tyrosine phosphatase, mitochondrial 1 (PTPMT1, Q2NKZ7); 1-acyl-sn-glycerol-3-phosphate acyltransferase delta (AGPAT4, Q5E9R2)

Metabolites:
Arachidonyl-CoA; CDP-DG(20:4(5Z,8Z,11Z,14Z)/18:1(11Z)); CDP-DG(22:5(7Z,10Z,13Z,16Z,19Z)/22:5(7Z,10Z,13Z,16Z,19Z)); CL(20:4(5Z,8Z,11Z,14Z)/18:1(11Z)/22:5(7Z,10Z,13Z,16Z,19Z)/22:5(7Z,10Z,13Z,16Z,19Z)); Coenzyme A; Cytidine monophosphate; Cytidine triphosphate; Dihydroxyacetone phosphate; Glycerol 3-phosphate; Hydrogen Ion; LPA(20:4(5Z,8Z,11Z,14Z)/0:0); NAD; NADH; PA(20:4(5Z,8Z,11Z,14Z)/18:1(11Z)); PG(20:4(5Z,8Z,11Z,14Z)/18:1(11Z)); PGP(20:4(5Z,8Z,11Z,14Z)/18:1(11Z)); Phosphate; Pyrophosphate; Water; cis-Vaccenoyl-CoA